Protein export - Halomonas sp. DN3
KEGG pathway hadn03060
Organism: Halomonas sp. DN3 (Prokaryotes > Bacteria > other Gammaproteobacteria > Halomonas)
The steps and any description are KEGG's general ones. This genome's genes are matched to them by orthology.
Only part of this genome's gene assignments is listed here.
Class: Genetic Information Processing > Folding, sorting and degradation

The protein export is the active transport of proteins from the cytoplasm to the exterior of the cell, or to the periplasmic compartment in Gram-negative bacteria. The sec dependent pathway is the general protein export system that transports newly synthesized proteins into or across the cell membrane. The translocation channel is formed from a conserved trimeric membrane protein complex, called the Sec61/SecY complex. The twin-arginine translocation (Tat) pathway is another protein transport system that transports folded proteins in bacteria, archaea, and chloroplasts. Many Tat systems comprise three functionally different membrane proteins, TatA, TatB, and TatC, but TatA and TatE seem to have overlapping functions, with TatA having by far the more important role.

Genes:
ffs (NKF27_07290): signal recognition particle 4.5S RNA [K01983]
secA (NKF27_07875): preprotein translocase subunit SecA [K03070; EC 7.4.2.8]
secB (NKF27_00200): preprotein translocase subunit SecB [K03071]
secE (NKF27_18730): preprotein translocase subunit SecE [K03073]
secF (NKF27_02930): preprotein translocase subunit SecF [K03074]
secG (NKF27_01175): preprotein translocase subunit SecG [K03075]
secY (NKF27_18565): preprotein translocase subunit SecY [K03076]
lepB (NKF27_08185): signal peptidase I [K03100; EC 3.4.21.89]
lspA (NKF27_17875): signal peptidase II [K03101; EC 3.4.23.36]
lspA (NKF27_20495): signal peptidase II [K03101; EC 3.4.23.36]
ffh (NKF27_02375): signal recognition particle subunit SRP54 [K03106; EC 3.6.5.4]
ftsY (NKF27_02585): fused signal recognition particle receptor [K03110]
tatA (NKF27_17015): sec-independent protein translocase protein TatA [K03116]
tatB (NKF27_17020): sec-independent protein translocase protein TatB [K03117]
tatC (NKF27_17025): sec-independent protein translocase protein TatC [K03118]
yajC (NKF27_02940): preprotein translocase subunit YajC [K03210]
yidC (NKF27_21135): YidC/Oxa1 family membrane protein insertase [K03217]
